SRR9220304.asm1 (Gibbons-Lab/2021_microbiome_course_data): Phosphate and sulfur
Organism: an organism or community that the file does not name
3 reactions.
The model file names no subsystems; reactions are grouped by the subsystem or pathway that their identifiers have in BiGG, VMH, KEGG or MetaCyc, so a group may be only a fragment of its pathway.

- Flavin mononucleotide reduced C17H21N4O9P + Hexanesulfonate + O2 → FMN C17H19N4O9P + H2O + H+ + Hexanal + Sulfite in the cytosol. FMN dependent monooxygenase  hexanesulfonate, no gene assigned.
- 3 H2O + Hydrogen sulfide + 3 NADP+ ⇌ 5 H+ + 3 NADPH + Sulfite in the cytosol. Sulfite reductase  NADPH2 (EC 1.8.1.2), no gene assigned.
- Flavin mononucleotide reduced C17H21N4O9P + O2 + Taurine → Aminoacetaldehyde C2H5NO + FMN C17H19N4O9P + H2O + H+ + Sulfite in the cytosol. FMN dependent monooxygenase  taurine, no gene assigned.